One subsystem of GCF_001561955.1-checkpoint (canc1993/cheshire-gapfilling), a genome-scale metabolic model of an organism or community that the file does not name: 14 reactions and 19 genes.
The model file names no subsystems; reactions are grouped by the subsystem or pathway that their identifiers have in BiGG, VMH, KEGG or MetaCyc, so a group may be only a fragment of its pathway.

- L-Aspartate + ATP ⇌ 4-Phospho-L-aspartate + ADP in the cytosol. Aspartate kinase (EC 2.7.2.4), encoded by G_WP_066047435_1 or WP_066051105.1.
- L-Aspartate 4-semialdehyde + Nicotinamide adenine dinucleotide phosphate + Phosphate ⇌ 4-Phospho-L-aspartate + H+ + Nicotinamide adenine dinucleotide phosphate - reduced in the cytosol. Aspartate-semialdehyde dehydrogenase (EC 1.2.1.11), encoded by WP_066047903.1.
- L-Allo-threonine + Nicotinamide adenine dinucleotide phosphate ⇌ L-2-Amino-3-oxobutanoate + H+ + Nicotinamide adenine dinucleotide phosphate - reduced in the cytosol. L-allo-threonine dehydrogenase (EC 1.1.1.381), no gene assigned.
- L-Homoserine + Nicotinamide adenine dinucleotide phosphate ⇌ L-Aspartate 4-semialdehyde + H+ + Nicotinamide adenine dinucleotide phosphate - reduced in the cytosol. Homoserine dehydrogenase (NADPH) (EC 1.1.1.3), encoded by G_WP_066047435_1 or WP_066048602.1.
- L-Aspartate 4-semialdehyde + Pyruvate → 2,3-Dihydrodipicolinate + H+ + 2 H2O in the cytosol. Dihydrodipicolinate synthase, encoded by G_WP_066047901_1 or WP_066050046.1.
- 2,3-Dihydrodipicolinate + H+ + Nicotinamide adenine dinucleotide phosphate - reduced → Nicotinamide adenine dinucleotide phosphate + 2,3,4,5-Tetrahydrodipicolinate in the cytosol. Dihydrodipicolinate reductase (NADPH) (EC 1.3.1.26), encoded by WP_066047899.1.
- H2O + Succinyl-CoA + 2,3,4,5-Tetrahydrodipicolinate → Coenzyme A + N-Succinyl-2-L-amino-6-oxoheptanedioate in the cytosol. Tetrahydrodipicolinate succinylase (EC 2.3.1.117), encoded by WP_066053466.1.
- 2-Oxoglutarate + N-Succinyl-LL-2,6-diaminoheptanedioate ⇌ L-Glutamate + N-Succinyl-2-L-amino-6-oxoheptanedioate in the cytosol. Succinyldiaminopimelate transaminase (EC 2.6.1.17), encoded by G_WP_066046528_1 or WP_066047536.1 or WP_066048580.1 or WP_066049943.1.
- ATP + L-Homoserine → ADP + H+ + O-Phospho-L-homoserine in the cytosol. Homoserine kinase (EC 2.7.1.39), encoded by WP_066047432.1.
- H2O + O-Phospho-L-homoserine → Phosphate + L-Threonine in the cytosol. Threonine synthase (EC 4.2.3.1), encoded by WP_066047571.1.
- H2O + N-Succinyl-LL-2,6-diaminoheptanedioate → LL-2,6-Diaminoheptanedioate + Succinate in the cytosol. Succinyl-diaminopimelate desuccinylase (EC 3.5.1.18), encoded by WP_082754296.1.
- LL-2,6-Diaminoheptanedioate ⇌ Meso-2,6-Diaminoheptanedioate in the cytosol. Diaminopimelate epimerase (EC 5.1.1.7), encoded by WP_066052280.1.
- Meso-2,6-Diaminoheptanedioate + H+ → CO2 + L-Lysine in the cytosol. Diaminopimelate decarboxylase (EC 4.1.1.20), encoded by G_WP_066051542_1 or WP_082754374.1.
- H+ + L-Lysine → 1,5-Diaminopentane + CO2 in the cytosol. Lysine decarboxylase (EC 4.1.1.18), encoded by WP_066053934.1.

Subsystem: Threonine and Lysine Metabolism